Vitamin B6 metabolism in Limosilactobacillus fermentum
Subsystem of Lactobacillus fermentum strain 779_LFER (Tjmoutinho/Lactobacillus), a genome-scale metabolic model of Limosilactobacillus fermentum. It holds 7 reactions and 6 genes.
The model file names no subsystems; reactions are grouped by the subsystem or pathway that their identifiers have in BiGG, VMH, KEGG or MetaCyc, so a group may be only a fragment of its pathway.

- H2O + NAD + D-Erythrose4-phosphate -> NADH + 2 H+ + 4-Phosphoerythronate in the cytosol. D-erythrose 4-phosphate:NAD+ oxidoreductase (EC 1.2.1.72), encoded by 1613__SBML_DOT)SBML_DOT__peg_._942.
- ATP + Pyridoxal <-> ADP + Pyridoxal phosphate + H+ in the cytosol. ATP:pyridoxal 5'-phosphotransferase (EC 2.7.1.35), encoded by 1613__SBML_DOT)SBML_DOT__peg_._280 or 1613__SBML_DOT)SBML_DOT__peg_._498.
- H2O + 4-(Phosphonooxy)-threonine -> Phosphate + 4-Hydroxy-L-threonine in the cytosol. O-Phospho-4-hydroxy-L-threonine phospho-lyase (adding water) (EC 4.2.3.1), encoded by 1613__SBML_DOT)SBML_DOT__peg_._500.
- ATP + Pyridoxol <-> ADP + H+ + Pyridoxine phosphate in the cytosol. ATP:pyridoxine 5'-phosphotransferase (EC 2.7.1.-, 2.7.1.35), encoded by 1613__SBML_DOT)SBML_DOT__peg_._280 or 1613__SBML_DOT)SBML_DOT__peg_._498.
- ATP + PM <-> ADP + H+ + Pyridoxamine phosphate in the cytosol. ATP:pyridoxal 5'-phosphotransferase (EC 2.7.1.35), encoded by 1613__SBML_DOT)SBML_DOT__peg_._280 or 1613__SBML_DOT)SBML_DOT__peg_._498.
- 2-Oxoglutarate + 4-(Phosphonooxy)-threonine <-> L-Glutamate + 2-Oxo-3-hydroxy-4-phosphobutanoate in the cytosol. O-Phospho-4-hydroxy-L-threonine:2-oxoglutarate aminotransferase (EC 2.6.1.52), encoded by 1613__SBML_DOT)SBML_DOT__peg_._1351.
- L-Glutamine + Glyceraldehyde3-phosphate + D-Ribulose5-phosphate -> 3 H2O + Phosphate + Pyridoxal phosphate + L-Glutamate + H+ in the cytosol. Pyridoxal 5-phosphate synthase, no gene assigned.

Genes: 1613__SBML_DOT, SBML_DOT__peg_._942, SBML_DOT__peg_._280, SBML_DOT__peg_._498, SBML_DOT__peg_._500, SBML_DOT__peg_._1351